One subsystem of Th2_Cell_SpecificModel (HelikarLab/COMO), a genome-scale metabolic model of Homo sapiens: 23 reactions and 19 genes.

reaction | equation | compartment | EC | gene rule | PMID
Adenosine Deaminase | Adenosine + H2O + H+ => Inosine + Ammonium | cytoplasm | 3.5.4.4 | ADA | -
Purine-Nucleoside Phosphorylase (Inosine) | Inosine + Orthophosphate <=> Hypoxanthine + Alpha-D-Ribose 1-Phosphate | cytoplasm | 2.4.2.1, 2.4.2.15 | PNP | -
Purine-Nucleoside Phosphorylase (Deoxyinosine) | Deoxyinosine + Orthophosphate <=> 2-Deoxy-D-Ribose 1-Phosphate + Hypoxanthine | cytoplasm | 2.4.2.1, 2.4.2.4 | PNP | -
Purine-Nucleoside Phosphorylase (Deoxyadenosine) | 2-Deoxyadenosine + Orthophosphate <=> 2-Deoxy-D-Ribose 1-Phosphate + Adenine | cytoplasm | 2.4.2.1 | PNP | -
Purine-Nucleoside Phosphorylase (Deoxyguanosine) | Deoxyguanosine + Orthophosphate <=> 2-Deoxy-D-Ribose 1-Phosphate + Guanine | cytoplasm | 2.4.2.1, 2.4.2.4 | PNP | -
Purine-Nucleoside Phosphorylase (Guanosine) | Guanosine + Orthophosphate <=> Guanine + Alpha-D-Ribose 1-Phosphate | cytoplasm | 2.4.2.1, 2.4.2.15 | PNP | -
HMR_9797 | Adenine + H2O + H+ => Hypoxanthine + Ammonium | cytoplasm | - | - | -
Facilitated Diffusion | Adenosine [cytoplasm] + Inosine [extracellular] <=> Adenosine [extracellular] + Inosine [cytoplasm] | several | - | - | -
Adenosine Deaminase, Extracellular | Adenosine + H2O + H+ => Inosine + Ammonium | extracellular | 3.5.4.4 | ADA | -
HMR 6607 | Urate Radical + H2O <=> Hydroxide Ion + Urate | cytoplasm | 2.7.4.14 | - | -
Urate:Oxygen Oxidoreductase | H2O + Oxygen + Urate <=> 5-Hydroxyisourate + Hydrogen Peroxide | cytoplasm | 1.7.3.3 | - | -
RE3352C | 5-Hydroxyisourate + H2O <=> Allantoin + CO2 | cytoplasm | 1.1.1.184 | - | -
5'-Nucleotidase (IMP) | H2O + Inosine-5'-Monophosphate => Inosine + Orthophosphate | cytoplasm | 3.1.3.5 | NT5C2 or NT5C1B or NT5C1A or NT5C3A or NT5E | -
Pyrophosphate Phosphohydrolase | H2O + Diphosphate => H+ + 2 Orthophosphate | peroxisome | 3.6.1.1 | LHPP or PPA2 or PPA1 | -
Adenosine 5-Monophosphate Phosphohydrolase | AMP + H2O => Adenosine + Orthophosphate | mitochondrion | 3.1.3.5 | NT5C2 or NT5C1A or NT5C3A or NT5C or NT5E or NT5C1B or NT5M or NT5C1B-RDH14 | -
AMP:Pyrophosphate Phosphoribosyltransferase | AMP + Diphosphate <=> Adenine + 5-Phospho-Alpha-D-Ribose 1-Diphosphate | extracellular | 2.4.2.7 | (HPRT1) and (APRT) | -
Guanosine 5-Triphosphate Pyrophosphohydrolase | GTP + H2O => Guanosine-5'-Monophosphate + H+ + Diphosphate | cytoplasm | 3.6.1.19 | ITPA | -
NADH:Guanosine-5-Phosphate Oxidoreductase (Deaminating) | Inosine-5'-Monophosphate + NADP+ + Ammonium <=> Guanosine-5'-Monophosphate + 2 H+ + NADPH | cytoplasm | 1.7.1.7 | GMPR2 or GMPR | -
Mitochondrial Carrier (Mc) Tcdb:2.A.29.20.1 | AMP [peroxisome] + ATP [cytoplasm] <=> AMP [cytoplasm] + ATP [peroxisome] | several | - | SLC25A17 | -
Facilitated Diffusion | ATP [cytoplasm] + Orthophosphate [mitochondrion] => ATP [mitochondrion] + Orthophosphate [cytoplasm] | several | - | - | -
Postulated Transport Reaction | ADP [lysosome] + ATP [cytoplasm] => ADP [cytoplasm] + ATP [lysosome] | several | - | - | -
Utilized Transport | ADP [cytoplasm] + ATP [peroxisome] <=> ADP [peroxisome] + ATP [cytoplasm] | several | - | - | -
RE2605C | Urate Radical + L-Ascorbate => Monodehydroascorbate + Urate | cytoplasm | 3.4.15.1 | - | -

Subsystem: Purine catabolism